One subsystem of Lactobacillus paracasei NRIC 1917 (Tjmoutinho/Lactobacillus), a genome-scale metabolic model of Lacticaseibacillus paracasei NRIC 1917: 4 reactions and 5 genes.
The model file names no subsystems; reactions are grouped by the subsystem or pathway that their identifiers have in BiGG, VMH, KEGG or MetaCyc, so a group may be only a fragment of its pathway.

reaction | equation | compartment | EC | gene rule | PMID
Sedoheptulose 1,7-bisphosphate D-glyceraldehyde-3-phosphate-lyase | Sedoheptulose 1,7-bisphosphate ⇌ Glycerone-phosphate + D-Erythrose4-phosphate | cytosol | 4.1.2.-, 4.1.2.13 | 1435039_._3_._peg_._2808 | -
D-Fructose 6-phosphate:D-glyceraldehyde-3-phosphate glycolaldehyde transferase | D-fructose-6-phosphate + Glyceraldehyde3-phosphate ⇌ D-Xylulose5-phosphate + D-Erythrose4-phosphate | cytosol | 2.2.1.1 | 1435039_._3_._peg_._263 or 1435039_._3_._peg_._262 | -
Sedoheptulose 1,7-bisphosphate 1-phosphohydrolase | H2O + Sedoheptulose 1,7-bisphosphate → Phosphate + Sedoheptulose7-phosphate | cytosol | 3.1.3.11, 3.1.3.37 | 1435039_._3_._peg_._1489 | -
D-fructose-6-phosphate D-erythrose-4-phosphate-lyase (adding phosphate; acetyl-phosphate-forming) | Phosphate + D-fructose-6-phosphate → H2O + Acetylphosphate + D-Erythrose4-phosphate | cytosol | 4.1.2.22 | 1435039_._3_._peg_._583 | -

Genes: 1435039_._3_._peg_._2808, 1435039_._3_._peg_._1489, 1435039_._3_._peg_._583, 1435039_._3_._peg_._263, 1435039_._3_._peg_._262

Subsystem: Carbon fixation in photosynthetic organisms